One subsystem of C_beijerinckii_13821 (DriesClose/Validation-PaRMMoSaHN), a genome-scale metabolic model of an organism or community that the file does not name: 5 reactions and 3 genes.

1. Raffinose fructohydrolase, EC 3.2.1.26
   H2O + Melitose => D-Fructose + Melibiose  (cytosol)
   Genes: EGBHEG_06260 or EGBHEG_12535 or EGBHEG_12955

2. Stachyose fructohydrolase, EC 3.2.1.26
   H2O + Stachyose => D-Fructose + Manninotriose  (cytosol)
   Genes: EGBHEG_06260 or EGBHEG_12535 or EGBHEG_12955

3. Sucrose 6-phosphate fructohydrolase, EC 3.2.1.26
   H2O + 6-Phosphosucrose => D-glucose-6-phosphate + D-Fructose  (cytosol)
   Genes: EGBHEG_06260 or EGBHEG_12535 or EGBHEG_12955

4. sucrose alpha-glucohydrolase, EC 3.2.1.26, 3.2.1.48
   H2O + Sucrose => ALPHA-D-GLUCOSE + FRUCTOSE  (cytosol)
   Genes: EGBHEG_06260 or EGBHEG_12535 or EGBHEG_12955

5. R06102, EC 3.2.1.26
   H2O + 6-Phosphosucrose => FRUCTOSE + 6-O-phosphonato-alpha-D-glucopyranose  (cytosol)
   Genes: EGBHEG_06260 or EGBHEG_12535 or EGBHEG_12955

Genes: EGBHEG_06260, EGBHEG_12535, EGBHEG_12955

Subsystem: inulin degradation